1496.3127.PATRIC.KEGGprot.bhi (csbl/cdifficile_diet_interactions): Biotin metabolism
Organism: an organism or community that the file does not name
3 reactions and 4 genes.
The model file names no subsystems; reactions are grouped by the subsystem or pathway that their identifiers have in BiGG, VMH, KEGG or MetaCyc, so a group may be only a fragment of its pathway.
The model names genes by KEGG entries, such as sgl:SG1466. These are probably homologs, not this organism's own genes.

1. 7,8-Diaminononanoate:carbon-dioxide cyclo-ligase, EC 6.3.3.3
   7-8-Diaminononanoate + ATP + CO2 => Dethiobiotin + ADP + Phosphate + 3 H+  (cytosol)
   Genes: sgl:SG1466

2. Biotin:CoA ligase (AMP-forming), EC 6.2.1.11, 6.3.4.10, 6.3.4.11
   BIOT + ATP => Biotinyl-5-AMP + PPi  (cytosol)
   Genes: cdc:CD196_3349 or wci:WS105_0555 or hwc:Hqrw_3305

3. Biotinyl-5'-AMP:apo-[carboxylase] ligase (AMP-forming), EC 6.3.4.10, 6.3.4.11, 6.3.4.15
   Apo-[carboxylase] + Biotinyl-5-AMP <=> AMP + 2 H+ + Holo-[carboxylase]  (cytosol)
   Genes: cdc:CD196_3349 or wci:WS105_0555 or hwc:Hqrw_3305